One subsystem of SRR9222236.asm1 (Gibbons-Lab/2021_microbiome_course_data), a genome-scale metabolic model of an organism or community that the file does not name: 3 reactions and 1 gene.
The model file names no subsystems; reactions are grouped by the subsystem or pathway that their identifiers have in BiGG, VMH, KEGG or MetaCyc, so a group may be only a fragment of its pathway.

1. Chloramphenicol extrusion via ABC system
   ATP [cytosol] + Chloramphenicol [cytosol] + H2O [cytosol] → ADP [cytosol] + Chloramphenicol [extracellular space] + H+ [cytosol] + Phosphate [cytosol]
   Genes: k79_72_18

2. Indole 3 acetic acid export  periplasm
   H+ [periplasm] + Indole 3 acetate [cytosol] → H+ [cytosol] + Indole 3 acetate [periplasm]

3. Phenylethanol extrusiont via ABC system
   ATP [cytosol] + H2O [cytosol] + Phenylethyl alcohol [cytosol] → ADP [cytosol] + H+ [cytosol] + Phenylethyl alcohol [extracellular space] + Phosphate [cytosol]
   Genes: k79_72_18

Subsystem: Transport, solvent extrusion